Pathway: Glutathione metabolism - Streptomyces sp. ID38640
KEGG pathway stid00480
Organism: Streptomyces sp. ID38640 (Prokaryotes > Bacteria > Actinomycetota > Streptomyces)
Derived from the reference map by orthology, which does not show that the pathway is active here.
Only part of this genome's gene assignments is listed here.
Class: Metabolism > Metabolism of other amino acids

[Reactions]
  L-Glutamate => gamma-L-Glutamyl-L-cysteine. ATP + L-Glutamate + L-Cysteine <=> ADP + Orthophosphate + gamma-L-Glutamyl-L-cysteine (R00894, EC 6.3.2.2). Catalysed by glutamate---cysteine ligase: egtA (G7Z12_05000).
  Cys-Gly => Glycine + L-Cysteine. Cys-Gly + H2O <=> L-Cysteine + Glycine (R00899, EC 3.4.11.2). Catalysed by aminopeptidase N: pepN (G7Z12_24630), pepN (G7Z12_24665), pepN (G7Z12_27940).
  R-S-Cysteinylglycine => S-Substituted L-cysteine + Glycine. R-S-Cysteinylglycine + H2O <=> S-Substituted L-cysteine + Glycine (R04951, EC 3.4.11.2). Catalysed by aminopeptidase N: pepN.
  NADP+ => NADPH. 6-Phospho-D-gluconate + NADP+ <=> D-Ribulose 5-phosphate + CO2 + NADPH + H+ (R01528, EC 1.1.1.44). Catalysed by 6-phosphogluconate dehydrogenase: gnd (G7Z12_18330).
